# Cardiolipin Biosynthesis CL(a-13:0/i-16:0/i-21:0/i-19:0) (SMP0046827, PW047733)

Organism: Homo sapiens
Category: Disease

## Summary
Cardiolipin (CL) is an important component of the inner mitochondrial membrane where it constitutes about 20% of the total lipid composition. It is essential for the optimal function of numerous enzymes that are involved in mitochondrial energy metabolism. (Wikipedia) Cardiolipin biosynthesis occurs mainly in the mitochondria, but there also exists an alternative synthesis route for CDP-diacylglycerol that takes place in the endoplasmic reticulum. This second route may supplement this pathway. All membrane-localized enzymes are coloured dark green in the image. First, dihydroxyacetone phosphate (or glycerone phosphate) from glycolysis is used by the cytosolic enzyme glycerol-3-phosphate dehydrogenase [NAD(+)] to synthesize sn-glycerol 3-phosphate. Second, the mitochondrial outer membrane enzyme glycerol-3-phosphate acyltransferase esterifies an acyl-group to the sn-1 position of sn-glycerol 3-phosphate to form 1-acyl-sn-glycerol 3-phosphate (lysophosphatidic acid or LPA). Third, the enzyme 1-acyl-sn-glycerol-3-phosphate acyltransferase converts LPA into phosphatidic acid (PA or 1,2-diacyl-sn-glycerol 3-phosphate) by esterifying an acyl-group to the sn-2 position of the glycerol backbone. PA is then transferred to the inner mitochondrial membrane to continue cardiolipin synthesis. Fourth, magnesium-dependent phosphatidate cytidylyltransferase catalyzes the conversion of PA into CDP-diacylglycerol. Fifth, CDP-diacylglycerol--glycerol-3-phosphate 3-phosphatidyltransferase synthesizes phosphatidylglycerophosphate (PGP). Sixth, phosphatidylglycerophosphatase and protein-tyrosine phosphatase dephosphorylates PGP to form phosphatidylglycerol (PG). Last, cardiolipin synthase catalyzes the synthesis of cardiolipin by transferring a phosphatidyl group from a second CDP-diacylglycerol to PG. It requires a divalent metal cation cofactor. Newly synthesized cardiolipins undergo remodeling, a process carried out by the enzyme tafazzin. A mutated tafazzin gene disrupts this post-synthetic remodeling and causes Barth syndrome (BTHS), an X-linked human disease (PMID: 16973164). BTHS patients seem to lack acyl specificity and consequently, many potential cardiolipin species can exist (PMID: 16226238).

## Reactions
1. NADH + Dihydroxyacetone phosphate + Hydrogen Ion => NAD + Glycerol 3-phosphate; enzyme: Glycerol-3-phosphate dehydrogenase [NAD(+)], cytoplasmic (GPD1)
2. Anteisotridecanoyl-CoA + Glycerol 3-phosphate => Coenzyme A + LPA(a-13:0/0:0); enzyme: Glycerol-3-phosphate acyltransferase 1, mitochondrial (GPAM)
3. Isohexadecanoyl-CoA + LPA(a-13:0/0:0) => Coenzyme A + PA(a-13:0/i-16:0); enzyme: 1-acyl-sn-glycerol-3-phosphate acyltransferase epsilon (AGPAT5)
4. Cytidine triphosphate + PA(a-13:0/i-16:0) => CDP-DG(a-13:0/i-16:0) + Pyrophosphate; enzyme: Phosphatidate cytidylyltransferase 2 (CDS2); EC 2.7.7.41
5. CDP-DG(a-13:0/i-16:0) + Glycerol 3-phosphate => Cytidine monophosphate + PGP(a-13:0/i-16:0); enzyme: CDP-diacylglycerol--glycerol-3-phosphate 3-phosphatidyltransferase, mitochondrial (PGS1); EC 2.7.8.5
6. Water + PGP(a-13:0/i-16:0) => Phosphate + PG(a-13:0/i-16:0); enzyme: Phosphatidylglycerophosphatase and protein-tyrosine phosphatase 1 (PTPMT1)
7. CDP-DG(i-21:0/i-19:0) + PG(a-13:0/i-16:0) => Cytidine monophosphate + CL(a-13:0/i-16:0/i-21:0/i-19:0); enzyme: Cardiolipin synthase (CRLS1)

## Linked pathways
Glycolysis via Dihydroxyacetone phosphate

## Proteins
Phosphatidate cytidylyltransferase 2 (CDS2, O95674); Cardiolipin synthase (CRLS1, Q9UJA2); CDP-diacylglycerol--glycerol-3-phosphate 3-phosphatidyltransferase, mitochondrial (PGS1, Q32NB8); Glycerol-3-phosphate acyltransferase 1, mitochondrial (GPAM, Q9HCL2); Glycerol-3-phosphate dehydrogenase [NAD(+)], cytoplasmic (GPD1, P21695); Phosphatidylglycerophosphatase and protein-tyrosine phosphatase 1 (PTPMT1, Q8WUK0); 1-acyl-sn-glycerol-3-phosphate acyltransferase epsilon (AGPAT5, Q9NUQ2)

## Metabolites
Anteisotridecanoyl-CoA; CDP-DG(a-13:0/i-16:0); CDP-DG(i-21:0/i-19:0); CL(a-13:0/i-16:0/i-21:0/i-19:0); Coenzyme A; Cytidine monophosphate; Cytidine triphosphate; Dihydroxyacetone phosphate; Glycerol 3-phosphate; Hydrogen Ion; Isohexadecanoyl-CoA; LPA(a-13:0/0:0); NAD; NADH; PA(a-13:0/i-16:0); PG(a-13:0/i-16:0); PGP(a-13:0/i-16:0); Phosphate; Pyrophosphate; Water

## References
PMID 16678169, PMID 21173190, PMID 22409430, PMID 18238778, PMID 16460752, PMID 24549054, PMID 7772607, PMID 14702039, PMID 17974005